Lipopolysaccharide biosynthesis in Arabidopsis thaliana
Subsystem of Arabidopsis (sysbiolux/ISB705MetabolicNetworkModeling), a genome-scale metabolic model of Arabidopsis thaliana. It holds 6 reactions and 3 genes.
The model file names no subsystems; reactions are grouped by the subsystem or pathway that their identifiers have in BiGG, VMH, KEGG or MetaCyc, so a group may be only a fragment of its pathway.

reaction | equation | compartment | EC | gene rule | PMID
R03254_c: 2-dehydro-3-deoxyphosphooctonate aldolase, putative / phospho-2-dehydro-3-deoxyoctonate aldolase, putative / 3-deoxy-D-manno-octulosonic acid 8-phosphate synthetase, putative | D-Arabinose 5-phosphate + H2O_c + Phosphoenolpyruvate_c → 3-Deoxy-D-manno-octulosonate 8-phosphate + Orthophosphate_c | cytosol | - | ATKDSA2 [AT1G16340] | -
R03350_c: 3-deoxy-manno-octulosonate-8-phosphatase | 3-Deoxy-D-manno-octulosonate 8-phosphate + H2O_c → 3-Deoxy-D-manno-octulosonate + Orthophosphate_c | cytosol | - | - | -
R03351_c: cytidylyltransferase family | 3-Deoxy-D-manno-octulosonate + CTP_c → CMP-3-deoxy-D-manno-octulosonate + Pyrophosphate_c | cytosol | - | CKS [AT1G53000] | -
R04658_c: 3-deoxy-D-manno-octulosonic acid transferase - related | 2,3,2'3'-Tetrakis(3-hydroxytetradecanoyl)-D-glucosaminyl-1,6-beta-D-glucosamine 1,4'-bisphosphate + CMP-3-deoxy-D-manno-octulosonate → 3-Deoxy-D-manno-octulosonyl-lipid IV(A) + CMP | cytosol | - | KDTA [AT5G03770] | -
R05074_c: 3-deoxy-D-manno-octulosonic acid transferase - related | 3-Deoxy-D-manno-octulosonyl-lipid IV(A) + CMP-3-deoxy-D-manno-octulosonate → CMP + Di[3-deoxy-D-manno-octulosonyl]-lipid IV(A) | cytosol | - | KDTA [AT5G03770] | -
R04567_c: bacterial transferase hexapeptide repeat-containing protein | (3R)-3-Hydroxytetradecanoyl-[acyl-carrier protein] + UDP-N-acetyl-D-glucosamine → UDP-3-O-(3-hydroxytetradecanoyl)-N-acetylglucosamine | cytosol | - | - | -

Genes: ATKDSA2, CKS, KDTA